Bile acid metabolism in Helicobacter pylori Hp M1
Subsystem of AGORA2 Helicobacter pylori Hp M1, a genome-scale metabolic model of Helicobacter pylori Hp M1, version 2.01. It holds 3 reactions and 1 gene.
Reactions are grouped by the subsystem they have in other AGORA2 strains.

- 7alpha,12alpha-Dihydroxy-3-oxochol-4-enoate <-> H2O + 12alpha-Hydroxy-3-oxochola-4,6-dienoate in the cytoplasm. 7alpha,12alpha-dihydroxy-3-oxochol-4-enoate hydro-lyase, encoded by WP_000955643.1.
- Glycodeoxycholic Acid + H2O -> deoxycholic acid + Glycine + H+ in the periplasm. Glycodeoxycholate hydrolysis by bile salt hydrolase (EC 3.5.1.24), periplasmatic, no gene assigned.
- H2O + Taurodeoxycholic acid -> deoxycholic acid + Taurine in the periplasm. Taurodeoxycholate hydrolysis by bile salt hydrolase (EC 3.5.1.24), periplasmatic, no gene assigned.